# De Novo Triacylglycerol Biosynthesis TG(20:0/14:1(9Z)/18:2(9Z,12Z)) (PW154363)

Organism: Bos taurus
Category: Metabolic
Propagated by homology from PW019907

## Description
A triglyceride (TG, triacylglycerol, TAG, or triacylglyceride) is an ester derived from glycerol and three fatty acids. Triglycerides are the main constituents of body fat in humans and other animals, as well as vegetable fat. They are also present in the blood to enable the bidirectional transference of adipose fat and blood glucose from the liver, and are a major component of human skin oils. (Wikipedia) De novo biosynthesis of triglycerides is also known as the phosphatidic acid pathway, and it is mainly associated with the liver and adipose tissue. All membrane-localized enzymes are coloured dark green in the image. First, dihydroxyacetone phosphate (or glycerone phosphate) from glycolysis is used by the cytosolic enzyme glycerol-3-phosphate dehydrogenase [NAD(+)] to synthesize sn-glycerol 3-phosphate. Second, the mitochondrial outer membrane enzyme glycerol-3-phosphate acyltransferase esterifies an acyl-group to the sn-1 position of sn-glycerol 3-phosphate to form 1-acyl-sn-glycerol 3-phosphate (lysophosphatidic acid or LPA). The next three steps are localized to the endoplasmic reticulum membrane. The enzyme 1-acyl-sn-glycerol-3-phosphate acyltransferase converts LPA into phosphatidic acid (1,2-diacyl-sn-glycerol 3-phosphate) by esterifying an acyl-group to the sn-2 position of the glycerol backbone. Next, magnesium-dependent phosphatidate phosphatase catalyzes the conversion of phosphatidic acid into diacylglycerol. Last, the enzyme diacylglycerol O-acyltransferase synthesizes triacylglycerol from diacylglycerol and a fatty acyl-CoA.

## Proteins
Glycerol-3-phosphate dehydrogenase [NAD(+)], cytoplasmic (GPD1, Q5EA88)

## Metabolites
Coenzyme A; DG(20:0/14:1(9Z)/0:0); Dihydroxyacetone phosphate; Eicosanoyl-CoA; Glycerol 3-phosphate; Hydrogen Ion; Linoleoyl-CoA; LysoPA(20:0/0:0); Myristoleoyl-CoA; NAD; NADH; PA(20:0/14:1(9Z)); Phosphate; TG(20:0/14:1(9Z)/18:2(9Z,12Z)); Water

## Reactions among these elements
1. Dihydroxyacetone phosphate + NADH => Glycerol 3-phosphate + NAD; catalyst: Glycerol-3-phosphate dehydrogenase [NAD(+)], cytoplasmic (GPD1)
2. Eicosanoyl-CoA + Glycerol 3-phosphate => Coenzyme A + LysoPA(20:0/0:0); catalyst: Glycerol-3-phosphate acyltransferase (GNPAT)
3. LysoPA(20:0/0:0) + Myristoleoyl-CoA => Coenzyme A + PA(20:0/14:1(9Z)); catalyst: 1-Acyl-sn-glycerol-3-phosphate acyltransferase
4. PA(20:0/14:1(9Z)) + Water => DG(20:0/14:1(9Z)/0:0) + Phosphate; catalyst: Phosphatidate phosphatase
5. DG(20:0/14:1(9Z)/0:0) + Linoleoyl-CoA => TG(20:0/14:1(9Z)/18:2(9Z,12Z)) + Coenzyme A; catalyst: Diacylglycerol O-acyltransferase